One subsystem of Roseibacterium-elongatum (paromita98/RECONSTRUCTION-OF-GENOME-SCALE-METABOLIC-MODEL), a genome-scale metabolic model of Roseicyclus elongatus: 26 reactions.

1. Glycerol:NAD+ oxidoreductase, EC 1.1.1.1
   NAD + Glycerol ⇌ H+ + NADH + D-Glyceraldehyde  (cytosol)

2. Glycerol:NADP+ oxidoreductase, EC 1.1.1.21, 1.1.1.139
   NADP + Glycerol ⇌ H+ + NADPH + D-Glyceraldehyde  (cytosol)

3. Xylitol:NADP+ oxidoreductase, EC 1.1.1.21, 1.1.1.139
   NADP + Xylitol ⇌ H+ + NADPH + Xylose  (cytosol)

4. L-Arabitol:NAD+ 1-oxidoreductase, EC 1.1.1.21, 1.1.1.139
   NAD + L-Lyxitol ⇌ H+ + NADH + L-Arabinose  (cytosol)

5. L-Arabitol:NADP+ 1-oxidoreductase, EC 1.1.1.21, 1.1.1.139
   NADP + L-Lyxitol ⇌ H+ + NADPH + L-Arabinose  (cytosol)

6. D-Glucitol:NADP+ 1-oxidoreductase, EC 1.1.1.21, 1.1.1.139
   NADP + Sorbitol ⇌ H+ + D-Glucose + NADPH  (cytosol)

7. Propane-1,2-diol:NAD+ 1-oxidoreductase, EC 1.1.1.21, 1.1.1.139
   NADP + 1,2-Propanediol ⇌ H+ + NADPH + Lactaldehyde  (cytosol)

8. Lactaldehyde:NAD+ 1-oxidoreductase, EC 1.1.1.21, 1.1.1.139
   NAD + Lactaldehyde ⇌ H+ + NADH + 2-Oxopropanal  (cytosol)

9. (R)-Lactaldehyde:NAD+ oxidoreductase, EC 1.1.1.21, 1.1.1.139
   NAD + D-Lactaldehyde ⇌ H+ + NADH + 2-Oxopropanal  (cytosol)

10. Lactaldehyde:NAD+ 1-oxidoreductase, EC 1.1.1.21, 1.1.1.139
   NAD + L-Lactaldehyde ⇌ H+ + NADH + 2-Oxopropanal  (cytosol)

11. Alditol:NAD+ 1-oxidoreductase, EC 1.1.1.21, 1.1.1.139
   NAD + Alditol ⇌ H+ + NADH + Aldose  (cytosol)

12. Alditol:NADP+ 1-oxidoreductase, EC 1.1.1.21, 1.1.1.139
   NADP + Alditol ⇌ H+ + NADPH + Aldose  (cytosol)

13. galactitol:NAD+ 1-oxidoreductase, EC 1.1.1.21, 1.1.1.139
   H+ + NADH + Galactose ⇌ NAD + Dulcose  (cytosol)

14. galactitol:NADP+ 1-oxidoreductase, EC 1.1.1.21, 1.1.1.139
   H+ + NADPH + Galactose ⇌ NADP + Dulcose  (cytosol)

15. galactitol:NAD+ 1-oxidoreductase, EC 1.1.1.21, 1.1.1.139
   H+ + NADH + beta D-Galactose ⇌ NAD + Dulcose  (cytosol)

16. galactitol:NAD+ 1-oxidoreductase, EC 1.1.1.21, 1.1.1.139
   H+ + NADH + alpha-D-Galactose ⇌ NAD + Dulcose  (cytosol)

17. galactitol:NADP+ 1-oxidoreductase, EC 1.1.1.21, 1.1.1.139
   H+ + NADPH + beta D-Galactose ⇌ NADP + Dulcose  (cytosol)

18. galactitol:NADP+ 1-oxidoreductase, EC 1.1.1.21, 1.1.1.139
   H+ + NADPH + alpha-D-Galactose ⇌ NADP + Dulcose  (cytosol)

19. xylitol:NADP+ oxidoreductase, EC 1.1.1.21, 1.1.1.139
   NADP + Xylitol ⇌ H+ + NADPH + alpha-D-Xylose  (cytosol)

20. xylitol:NADP+ oxidoreductase, EC 1.1.1.21, 1.1.1.139
   NADP + Xylitol ⇌ H+ + NADPH + beta-D-Xylose  (cytosol)

21. L-Arabitol:NAD+ 1-oxidoreductase, EC 1.1.1.21, 1.1.1.139
   NAD + L-Lyxitol ⇌ H+ + NADH + beta-L-Arabinose  (cytosol)

22. L-Arabitol:NADP+ 1-oxidoreductase, EC 1.1.1.21, 1.1.1.139
   NADP + L-Lyxitol ⇌ H+ + NADPH + beta-L-Arabinose  (cytosol)

23. L-Arabitol:NAD+ 1-oxidoreductase, EC 1.1.1.21, 1.1.1.139
   NAD + L-Lyxitol ⇌ H+ + NADH + alpha-L-Arabinose  (cytosol)

24. L-Arabitol:NADP+ 1-oxidoreductase, EC 1.1.1.21, 1.1.1.139
   NADP + L-Lyxitol ⇌ H+ + NADPH + alpha-L-Arabinose  (cytosol)

25. Propane-1,2-diol:NAD+ 1-oxidoreductase, EC 1.1.1.21, 1.1.1.139
   NADP + (2S)-propane-1,2-diol ⇌ H+ + NADPH + L-Lactaldehyde  (cytosol)

26. Propane-1,2-diol:NAD+ 1-oxidoreductase, EC 1.1.1.21, 1.1.1.139
   NADP + (R)-1,2-Propanediol ⇌ H+ + NADPH + D-Lactaldehyde  (cytosol)

Subsystem: detoxification of reactive carbonyls in chloroplasts